Pathway: Flagellar assembly - Hyphomicrobium denitrificans 1NES1
KEGG pathway hdt02040
Organism: Hyphomicrobium denitrificans 1NES1 (Prokaryotes > Bacteria > Alphaproteobacteria > Hyphomicrobium)
Derived from the reference map by orthology, which does not show that the pathway is active here.
Only part of this genome's gene assignments is listed here.
Class: Cellular Processes > Cell motility

Genes
- flgB (HYPDE_38698): flagellar basal-body rod protein FlgB [K02387]
- flgC (HYPDE_38693): flagellar basal-body rod protein FlgC [K02388]
- flgD (HYPDE_38563): flagellar basal-body rod modification protein FlgD [K02389]
- flgE (HYPDE_38588): flagellar hook protein FlgE [K02390]
- flgG (HYPDE_38683): flagellar basal-body rod protein FlgG [K02392]
- flgH (HYPDE_38663): flagellar L-ring protein FlgH [K02393]
- flgI (HYPDE_38673): flagellar P-ring protein FlgI [K02394]
- flgK (HYPDE_38583): flagellar hook-associated protein 1 [K02396]
- flgL (HYPDE_38578): flagellar hook-associated protein 3 FlgL [K02397]
- flhA (HYPDE_38453): flagellar biosynthesis protein FlhA [K02400]
- flhB (HYPDE_38708): flagellar biosynthesis protein FlhB [K02401]
- HYPDE_38648: flagellin domain-containing protein [K02406]
- fliF (HYPDE_38643): flagellar M-ring protein FliF [K02409]
- fliI (HYPDE_38738): flagellum-specific ATP synthase [K02412; EC 7.4.2.8]
- fliQ (HYPDE_38558): flagellar biosynthesis protein FliQ [K02420]
- fliR (HYPDE_38458): flagellar biosynthesis protein FliR [K02421]
- HYPDE_38728: flagellar motor protein MotA [K02556]
- HYPDE_35858: hypothetical protein [K02557]
- motB (HYPDE_38633): flagellar motor protein MotB [K02557]
